A KEGG organism pathway
Organism: Aeromonas sp. ASNIH3 (Prokaryotes > Bacteria > other Gammaproteobacteria > Aeromonas)
The steps and any description are KEGG's general ones. This genome's genes are matched to them by orthology.

Reaction sequence 1 (genes listed for only part of it)
1. Tetrahydrofolate <=> 5,10-Methylenetetrahydrofolate. 5,10-Methylenetetrahydrofolate + Glycine + H2O <=> Tetrahydrofolate + L-Serine (R00945, EC 2.1.2.1). Catalysed by glycine hydroxymethyltransferase: glyA (C2U39_05185).
2. 5,10-Methylenetetrahydrofolate <=> 5,10-Methenyltetrahydrofolate. 5,10-Methylenetetrahydrofolate + NADP+ <=> 5,10-Methenyltetrahydrofolate + NADPH (R01220, EC 1.5.1.5). Catalysed by methylenetetrahydrofolate dehydrogenase (NADP+) / methenyltetrahydrofolate cyclohydrolase: C2U39_12275.
3. 5,10-Methenyltetrahydrofolate <=> 10-Formyltetrahydrofolate. 5,10-Methenyltetrahydrofolate + H2O <=> 10-Formyltetrahydrofolate + H+ (R01655, EC 3.5.4.9). Catalysed by methylenetetrahydrofolate dehydrogenase (NADP+) / methenyltetrahydrofolate cyclohydrolase: C2U39_12275.
4. 10-Formyltetrahydrofolate <=> Tetrahydrofolate. Reaction R00943. No gene is listed for this step.

Reaction sequence 2 (genes listed for only part of it)
1. L-Methionine => S-Adenosyl-L-methionine. Orthophosphate + Diphosphate + S-Adenosyl-L-methionine <=> ATP + L-Methionine + H2O (R00177, EC 2.5.1.6). Catalysed by S-adenosylmethionine synthetase: C2U39_06295.
2. S-Adenosyl-L-methionine => S-Adenosyl-L-homocysteine. S-Adenosyl-L-methionine + DNA cytosine <=> S-Adenosyl-L-homocysteine + 5-Methylcytosine in DNA (R04858, EC 2.1.1.37). Catalysed by DNA (cytosine-5)-methyltransferase 1: C2U39_22725, C2U39_23430, C2U39_23715.
3. S-Adenosyl-L-homocysteine => L-Homocysteine. S-Adenosyl-L-homocysteine + H2O <=> Adenosine + L-Homocysteine (R00192, EC 3.13.2.1). Catalysed by adenosylhomocysteinase: C2U39_07595.
4. L-Serine + L-Homocysteine => L-Cystathionine. Reaction R01290. No gene is listed for this step.

Further reactions
  5-Methyltetrahydrofolate <=> Tetrahydrofolate. 5-Methyltetrahydrofolate + L-Homocysteine <=> Tetrahydrofolate + L-Methionine (R00946, EC 2.1.1.13). Catalysed by 5-methyltetrahydrofolate--homocysteine methyltransferase: C2U39_01350.
  Tetrahydrofolate <=> 5,10-Methylenetetrahydrofolate. [Protein]-S8-aminomethyldihydrolipoyllysine + Tetrahydrofolate <=> Dihydrolipoylprotein + 5,10-Methylenetetrahydrofolate + Ammonia (R04125, EC 2.1.2.10). Catalysed by glycine cleavage system T protein (aminomethyltransferase): gcvT (C2U39_12810).
  5,10-Methylenetetrahydrofolate <=> Dihydrofolate. dUMP + 5,10-Methylenetetrahydrofolate <=> Dihydrofolate + dTMP (R02101, EC 2.1.1.45). Catalysed by thymidylate synthase: C2U39_19205.
  Dihydrofolate <=> Tetrahydrofolate. Tetrahydrofolate + NAD+ <=> Dihydrofolate + NADH + H+ (R00936, EC 1.5.1.3). Catalysed by dihydrofolate reductase: C2U39_04985; dihydromonapterin reductase / dihydrofolate reductase: C2U39_20380; dihydrofolate reductase (trimethoprim resistance protein): C2U39_22030.
  Dihydrofolate <=> Tetrahydrofolate. Tetrahydrofolate + NADP+ <=> Dihydrofolate + NADPH + H+ (R00939, EC 1.5.1.3). Catalysed by dihydrofolate reductase: C2U39_04985; dihydromonapterin reductase / dihydrofolate reductase: C2U39_20380; dihydrofolate reductase (trimethoprim resistance protein): C2U39_22030.
  5,10-Methylenetetrahydrofolate => 5-Methyltetrahydrofolate. 5-Methyltetrahydrofolate + NAD+ <=> 5,10-Methylenetetrahydrofolate + NADH + H+ (R07168, EC 1.5.1.54). Catalysed by methylenetetrahydrofolate reductase (NADH): metF (C2U39_02085).
  5,10-Methenyltetrahydrofolate => Folinic acid. Folinic acid <=> 5,10-Methenyltetrahydrofolate + H2O (R02300, EC 2.1.2.10). Catalysed by glycine cleavage system T protein (aminomethyltransferase): gcvT.
  Folinic acid => 5,10-Methenyltetrahydrofolate. ATP + Folinic acid + H+ <=> ADP + Orthophosphate + 5,10-Methenyltetrahydrofolate (R02301, EC 6.3.3.2). Catalysed by 5-formyltetrahydrofolate cyclo-ligase: C2U39_13445.
  5,10-Methenyltetrahydrofolate => Tetrahydrofolate. 5'-Phosphoribosylglycinamide + 5,10-Methenyltetrahydrofolate + H2O <=> 5'-Phosphoribosyl-N-formylglycinamide + Tetrahydrofolate (R04326, EC 2.1.2.2). Catalysed by phosphoribosylglycinamide formyltransferase 1: C2U39_14155.
  10-Formyltetrahydrofolate => Tetrahydrofolate. 10-Formyltetrahydrofolate + H2O <=> Formate + Tetrahydrofolate (R00944, EC 3.5.1.10). Catalysed by formyltetrahydrofolate deformylase: purU (C2U39_15970).
  10-Formyltetrahydrofolate <=> Tetrahydrofolate. 10-Formyltetrahydrofolate + 5'-Phosphoribosylglycinamide <=> Tetrahydrofolate + 5'-Phosphoribosyl-N-formylglycinamide (R04325, EC 2.1.2.2). Catalysed by phosphoribosylglycinamide formyltransferase 1: C2U39_14155.
  10-Formyltetrahydrofolate <=> Tetrahydrofolate. 10-Formyltetrahydrofolate + 1-(5'-Phosphoribosyl)-5-amino-4-imidazolecarboxamide <=> Tetrahydrofolate + 1-(5'-Phosphoribosyl)-5-formamido-4-imidazolecarboxamide (R04560, EC 2.1.2.3). Catalysed by phosphoribosylaminoimidazolecarboxamide formyltransferase / IMP cyclohydrolase: purH (C2U39_03830).
  Folate => Tetrahydrofolate. Tetrahydrofolate + 2 NAD+ <=> Folate + 2 NADH + 2 H+ (R00937, EC 1.5.1.3). Catalysed by dihydrofolate reductase: C2U39_04985; dihydrofolate reductase (trimethoprim resistance protein): C2U39_22030.
  Folate => Tetrahydrofolate. Tetrahydrofolate + 2 NADP+ <=> Folate + 2 NADPH + 2 H+ (R00940, EC 1.5.1.3). Catalysed by dihydrofolate reductase: C2U39_04985; dihydrofolate reductase (trimethoprim resistance protein): C2U39_22030.
  Folate <=> Dihydrofolate. Dihydrofolate + NAD+ <=> Folate + NADH + H+ (R02235, EC 1.5.1.3). Catalysed by dihydrofolate reductase: C2U39_04985; dihydrofolate reductase (trimethoprim resistance protein): C2U39_22030.
  Folate <=> Dihydrofolate. Dihydrofolate + NADP+ <=> Folate + NADPH + H+ (R02236, EC 1.5.1.3). Catalysed by dihydrofolate reductase: C2U39_04985; dihydrofolate reductase (trimethoprim resistance protein): C2U39_22030.

Other genes on the map
  C2U39_12800: glycine dehydrogenase (aminomethyl-transferring) [K00281; EC 1.4.4.2]
  lpdA (C2U39_02750): dihydrolipoyl dehydrogenase [K00382; EC 1.8.1.4]
  gcvH (C2U39_12805): glycine cleavage system protein H [K02437]

Name of this pathway: One carbon pool by folate - Aeromonas sp. ASNIH3
KEGG pathway aea00670
Class: Metabolism > Metabolism of cofactors and vitamins

Modules complete in this genome
  Tetrahydrofolate biosynthesis, GTP => THF (M00126)
  Glycine cleavage system (M00621)
